One subsystem of E3M18 (sirno/niche_expansion_data), a genome-scale metabolic model of an organism or community that the file does not name: 25 reactions and 36 genes.
The model file names no subsystems; reactions are grouped by the subsystem or pathway that their identifiers have in BiGG, VMH, KEGG or MetaCyc, so a group may be only a fragment of its pathway.

1. Alcohol dehydrogenase (ethanol, NADP), EC 1.1.1.1, 1.1.1.184, 1.1.1.2
   Ethanol + NADP+ <-> Acetaldehyde + H+ + NADPH  (cytosol)
   Genes: SEED_fig_6666666_289143_peg_810

2. Enolase, EC 4.2.1.11
   D-Glycerate 2-phosphate <-> H2O + Phosphoenolpyruvate  (cytosol)
   Genes: SEED_fig_6666666_289143_peg_4818

3. Pyruvate kinase, EC 2.7.1.40
   ADP + H+ + Phosphoenolpyruvate -> ATP + Pyruvate  (cytosol)
   Genes: SEED_fig_6666666_289143_peg_1950 or SEED_fig_6666666_289143_peg_553 or SEED_fig_6666666_289143_peg_556

4. Pyruvate dehydrogenase, EC 2.3.1.12
   CoA + NAD+ + Pyruvate -> Acetyl-CoA + CO2 + NADH  (cytosol)
   Genes: SEED_fig_6666666_289143_peg_1042 or SEED_fig_6666666_289143_peg_2242 or SEED_fig_6666666_289143_peg_4165 or (SEED_fig_6666666_289143_peg_4944 and SEED_fig_6666666_289143_peg_4945) or (SEED_fig_6666666_289143_peg_1042 and SEED_fig_6666666_289143_peg_4944 and SEED_fig_6666666_289143_peg_4945)

5. Pyruvate-ferredoxin oxidoreductase, EC 1.2.7.1, 1.2.7.11
   CoA + Pyruvate + 2 Oxidized ferredoxin -> Acetyl-CoA + CO2 + H+ + 2 Reduced ferredoxin  (cytosol)
   Genes: SEED_fig_6666666_289143_peg_3255

6. Phosphoenolpyruvate synthase, EC 2.7.9.2
   ATP + H2O + Pyruvate -> AMP + 2 H+ + Phosphoenolpyruvate + Phosphate  (cytosol)
   Genes: SEED_fig_6666666_289143_peg_4075 or SEED_fig_6666666_289143_peg_4334

7. Glycine-cleavage complex, EC 1.8.1.4
   NAD+ + Dihydrolipolprotein -> H+ + NADH + Lipoylprotein  (cytosol)
   Genes: SEED_fig_6666666_289143_peg_1042 or SEED_fig_6666666_289143_peg_2242

8. PEPCK re, EC 4.1.1.32
   GTP + Oxaloacetate -> CO2 + GDP + Phosphoenolpyruvate  (cytosol)
   Genes: SEED_fig_6666666_289143_peg_309

9. Phosphoglycerate mutase, EC 5.4.2.12
   D-Glycerate 2-phosphate <-> 3-Phospho-D-glycerate  (cytosol)
   Genes: SEED_fig_6666666_289143_peg_1171 or SEED_fig_6666666_289143_peg_4331 or SEED_fig_6666666_289143_peg_4657

10. Phosphoglycerate kinase, EC 2.7.2.3
   3-Phospho-D-glycerate + ATP <-> 3-Phospho-D-glyceroyl phosphate + ADP  (cytosol)
   Genes: SEED_fig_6666666_289143_peg_3434

11. Glyceraldehyde-3-phosphate dehydrogenase, EC 1.2.1.59
   Glyceraldehyde 3-phosphate + NAD+ + Phosphate <-> 3-Phospho-D-glyceroyl phosphate + H+ + NADH  (cytosol)
   Genes: SEED_fig_6666666_289143_peg_3959 or SEED_fig_6666666_289143_peg_4047 or SEED_fig_6666666_289143_peg_4712

12. Glyceraldehyde-3-phosphate dehydrogenase (NAD(P)+) (phosphorylating), EC 1.2.1.59
   3-Phospho-D-glyceroyl phosphate + H+ + NADPH -> Glyceraldehyde 3-phosphate + NADP+ + Phosphate  (cytosol)
   Genes: SEED_fig_6666666_289143_peg_3959

13. Fructose 6-phosphate aldolase, EC 4.1.2
   D-Fructose 6-phosphate <-> Dihydroxyacetone + Glyceraldehyde 3-phosphate  (cytosol)

14. Fructose-bisphosphate aldolase, EC 4.1.2.13
   D-Fructose 1,6-bisphosphate <-> Dihydroxyacetone phosphate + Glyceraldehyde 3-phosphate  (cytosol)
   Genes: SEED_fig_6666666_289143_peg_1595 or SEED_fig_6666666_289143_peg_1968

15. Triose-phosphate isomerase, EC 5.3.1.1
   Dihydroxyacetone phosphate <-> Glyceraldehyde 3-phosphate  (cytosol)
   Genes: SEED_fig_6666666_289143_peg_2398 or SEED_fig_6666666_289143_peg_3434

16. Fructose-bisphosphatase, EC 3.1.3.11
   D-Fructose 1,6-bisphosphate + H2O -> D-Fructose 6-phosphate + Phosphate  (cytosol)
   Genes: SEED_fig_6666666_289143_peg_3866

17. Phosphofructokinase, EC 2.7.1.11
   ATP + D-Fructose 6-phosphate -> ADP + D-Fructose 1,6-bisphosphate + H+  (cytosol)
   Genes: SEED_fig_6666666_289143_peg_4330 or SEED_fig_6666666_289143_peg_4713

18. Glucose-6-phosphate isomerase, EC 5.3.1.9
   D-Glucose 6-phosphate <-> D-Fructose 6-phosphate  (cytosol)
   Genes: SEED_fig_6666666_289143_peg_469

19. Glucose-6-phosphate phosphatase, EC 3.1.3.9
   D-Glucose 6-phosphate + H2O -> D-Glucose + Phosphate  (cytosol)
   Genes: SEED_fig_6666666_289143_peg_3129

20. Hexokinase (D-glucose:ATP), EC 2.7.1.2
   ATP + D-Glucose -> ADP + D-Glucose 6-phosphate + H+  (cytosol)
   Genes: SEED_fig_6666666_289143_peg_2626 or SEED_fig_6666666_289143_peg_4329

21. 1,4-alpha-glucan branching enzyme (glycogen -> bglycogen), EC 2.4.1.18
   Glycogen -> Branching glycogen  (cytosol)
   Genes: SEED_fig_6666666_289143_peg_2245

22. Glycogen debranching enzyme (bglycogen -> glycogen), EC 2.4.1.18
   Branching glycogen -> Glycogen  (cytosol)

23. Glycogen phosphorylase
   Glycogen + Phosphate -> D-Glucose 1-phosphate  (cytosol)
   Genes: SEED_fig_6666666_289143_peg_2245 or SEED_fig_6666666_289143_peg_4305 or SEED_fig_6666666_289143_peg_4346

24. Glucose-1-phosphate adenylyltransferase, EC 2.7.7.27
   ATP + D-Glucose 1-phosphate + H+ -> ADPglucose + Diphosphate  (cytosol)

25. Glycogen synthase (ADPGlc), EC 2.4.1.21
   ADPglucose -> ADP + Glycogen + H+  (cytosol)
   Genes: SEED_fig_6666666_289143_peg_2753 or SEED_fig_6666666_289143_peg_4817

Genes: SEED_fig_6666666_289143_peg_810, SEED_fig_6666666_289143_peg_4818, SEED_fig_6666666_289143_peg_1595, SEED_fig_6666666_289143_peg_1968, SEED_fig_6666666_289143_peg_3866, SEED_fig_6666666_289143_peg_3129, SEED_fig_6666666_289143_peg_3959, SEED_fig_6666666_289143_peg_4047, SEED_fig_6666666_289143_peg_4712, SEED_fig_6666666_289143_peg_1042, SEED_fig_6666666_289143_peg_2242, SEED_fig_6666666_289143_peg_2245, SEED_fig_6666666_289143_peg_4305, SEED_fig_6666666_289143_peg_4346, SEED_fig_6666666_289143_peg_2753, SEED_fig_6666666_289143_peg_4817, SEED_fig_6666666_289143_peg_2626, SEED_fig_6666666_289143_peg_4329, SEED_fig_6666666_289143_peg_4165, SEED_fig_6666666_289143_peg_4944, SEED_fig_6666666_289143_peg_4945, SEED_fig_6666666_289143_peg_309, SEED_fig_6666666_289143_peg_4330, SEED_fig_6666666_289143_peg_4713, SEED_fig_6666666_289143_peg_469, SEED_fig_6666666_289143_peg_3434, SEED_fig_6666666_289143_peg_1171, SEED_fig_6666666_289143_peg_4331, SEED_fig_6666666_289143_peg_4657, SEED_fig_6666666_289143_peg_3255, SEED_fig_6666666_289143_peg_4075, SEED_fig_6666666_289143_peg_4334, SEED_fig_6666666_289143_peg_1950, SEED_fig_6666666_289143_peg_553, SEED_fig_6666666_289143_peg_556, SEED_fig_6666666_289143_peg_2398

Subsystem: Glycolysis / Gluconeogenesis